KBase model GCF_000008865.1: Valine, leucine and isoleucine degradation
Organism: Escherichia coli O157:H7 str. Sakai
8 reactions and 6 genes.
The model file names no subsystems; reactions are grouped by the subsystem or pathway that their identifiers have in BiGG, VMH, KEGG or MetaCyc, so a group may be only a fragment of its pathway.

- NAD + 2-methyl-3-hydroxy-butyryl-CoA ⇌ NADH + H+ + 2-Methylacetoacetyl-CoA in the cytosol. (2S,3S)-3-hydroxy-2-methylbutanoyl-CoA:NAD+ oxidoreductase (EC 1.1.1.178, 1.1.1.35), encoded by fadB [ECs4774] and fadJ [ECs3224].
- Acetyl-CoA + Propionyl-CoA ⇌ CoA + 2-Methylacetoacetyl-CoA in the cytosol. acetyl-CoA:propanoyl-CoA 2-C-acetyltransferase (EC 2.3.1.16, 2.3.1.9), encoded by fadA [ECs4773] and fadI [ECs3225].
- 2-Oxoglutarate + L-Isoleucine ⇌ L-Glutamate + 3MOP in the cytosol. L-Isoleucine:2-oxoglutarate aminotransferase (EC 2.6.1.42), encoded by ilvE [ECs4704].
- 2-Oxoglutarate + L-Valine ⇌ L-Glutamate + 3-Methyl-2-oxobutanoate in the cytosol. L-Valine:2-oxoglutarate aminotransferase (EC 2.6.1.42, 2.6.1.6), encoded by ilvE [ECs4704].
- 2-Oxoglutarate + L-Leucine ⇌ L-Glutamate + 4MOP in the cytosol. L-Leucine:2-oxoglutarate aminotransferase (EC 2.6.1.42, 2.6.1.6, 2.6.1.67), encoded by ilvE [ECs4704].
- H2O + Methacrylyl-CoA ⇌ (S)-3-Hydroxyisobutyryl-CoA in the cytosol. (S)-3-Hydroxyisobutyryl-CoA hydro-lyase (EC 4.2.1.17), encoded by fadB [ECs4774] and fadJ [ECs3224].
- 2-methyl-3-hydroxy-butyryl-CoA ⇌ H2O + Tiglyl-CoA in the cytosol. (2S,3S)-3-Hydroxy-2-methylbutanoyl-CoA hydro-liase (EC 4.2.1.17), encoded by fadB [ECs4774] and fadJ [ECs3224].
- L-methylmalonyl-CoA ⇌ Succinyl-CoA in the cytosol. (R)-Methylmalonyl-CoA CoA-carbonylmutase (EC 5.4.99.2), encoded by scpA [ECs3787].

Genes: fadB, fadJ, ilvE, scpA, fadA, fadI